Purine and Pyrimidine Biosynthesis in Bacteroides ovatus ATCC 8483
Subsystem of EMBL GEMs Bacteroides ovatus ATCC 8483, a genome-scale metabolic model of Bacteroides ovatus ATCC 8483. It holds 22 reactions and 24 genes.
The model file names no subsystems; reactions are grouped by the subsystem or pathway that their identifiers have in BiGG, VMH, KEGG or MetaCyc, so a group may be only a fragment of its pathway.

1. Adenylosuccinate synthase, EC 6.3.4.4
   L-Aspartate + GTP + IMP -> N6-(1,2-Dicarboxyethyl)-AMP + GDP + 2 H+ + Phosphate  (cytosol)
   Genes: Bovatus_RS09275

2. Adenylsuccinate lyase, EC 4.3.2.2
   N6-(1,2-Dicarboxyethyl)-AMP <-> AMP + Fumarate  (cytosol)
   Genes: purB

3. Adenylosuccinate lyase, EC 4.3.2.2
   (S)-2-[5-Amino-1-(5-phospho-D-ribosyl)imidazole-4-carboxamido]succinate <-> 5-Amino-1-(5-Phospho-D-ribosyl)imidazole-4-carboxamide + Fumarate  (cytosol)
   Genes: purB

4. Phosphoribosylaminoimidazolecarboxamide formyltransferase, EC 2.1.2.3
   10-Formyltetrahydrofolate + 5-Amino-1-(5-Phospho-D-ribosyl)imidazole-4-carboxamide <-> 5-Formamido-1-(5-phospho-D-ribosyl)imidazole-4-carboxamide + 5,6,7,8-Tetrahydrofolate  (cytosol)
   Genes: purH or Bovatus_RS06015

5. IMP cyclohydrolase, EC 3.5.4.10
   H2O + IMP <-> 5-Formamido-1-(5-phospho-D-ribosyl)imidazole-4-carboxamide  (cytosol)
   Genes: purH or Bovatus_RS06015

6. Phosphoribosylglycinamide formyltransferase, EC 2.1.2.2
   10-Formyltetrahydrofolate + N1-(5-Phospho-D-ribosyl)glycinamide <-> N2-Formyl-N1-(5-phospho-D-ribosyl)glycinamide + H+ + 5,6,7,8-Tetrahydrofolate  (cytosol)
   Genes: purN or purT

7. Phosphoribosylformylglycinamidine synthase, EC 6.3.5.3
   ATP + N2-Formyl-N1-(5-phospho-D-ribosyl)glycinamide + L-Glutamine + H2O -> ADP + 2-(Formamido)-N1-(5-phospho-D-ribosyl)acetamidine + L-Glutamate + H+ + Phosphate  (cytosol)
   Genes: purL

8. Phosphoribosylaminoimidazole synthase, EC 6.3.3.1
   ATP + 2-(Formamido)-N1-(5-phospho-D-ribosyl)acetamidine -> ADP + 5-amino-1-(5-phospho-D-ribosyl)imidazole + 2 H+ + Phosphate  (cytosol)
   Genes: Bovatus_RS21995

9. Aspartate carbamoyltransferase, EC 2.1.3.2
   L-Aspartate + Carbamoyl phosphate -> N-Carbamoyl-L-aspartate + H+ + Phosphate  (cytosol)
   Genes: pyrB or carB or (pyrI and pyrB)

10. Dihydroorotase, EC 3.5.2.3
   (S)-Dihydroorotate + H2O <-> N-Carbamoyl-L-aspartate + H+  (cytosol)
   Genes: Bovatus_RS00630 or carB

11. CTP synthase (glutamine), EC 6.3.4.2
   ATP + L-Glutamine + H2O + UTP -> ADP + CTP + L-Glutamate + 2 H+ + Phosphate  (cytosol)
   Genes: Bovatus_RS05550

12. Dihydroorotic acid (menaquinone-8)
   (S)-Dihydroorotate + Menaquinone 8 -> Menaquinol 8 + Orotate  (cytosol)
   Genes: Bovatus_RS03690 and Bovatus_RS03685

13. Orotate phosphoribosyltransferase, EC 2.4.2.10
   Orotidine 5'-phosphate + Diphosphate <-> Orotate + 5-Phospho-alpha-D-ribose 1-diphosphate  (cytosol)
   Genes: pyrE

14. Glutamine phosphoribosyldiphosphate amidotransferase, EC 2.4.2.14
   L-Glutamine + H2O + 5-Phospho-alpha-D-ribose 1-diphosphate -> L-Glutamate + Diphosphate + 5-Phospho-beta-D-ribosylamine  (cytosol)
   Genes: Bovatus_RS05830 or Bovatus_RS23385

15. Phosphoribosylglycinamide synthase, EC 6.3.4.13
   ATP + Glycine + 5-Phospho-beta-D-ribosylamine <-> ADP + N1-(5-Phospho-D-ribosyl)glycinamide + H+ + Phosphate  (cytosol)
   Genes: purD

16. GAR transformylase-T, EC 2.1.2.-
   ATP + Formate + N1-(5-Phospho-D-ribosyl)glycinamide -> ADP + N2-Formyl-N1-(5-phospho-D-ribosyl)glycinamide + H+ + Phosphate  (cytosol)
   Genes: purT

17. IMP dehydrogenase, EC 1.1.1.205
   H2O + IMP + NAD+ -> H+ + NADH + Xanthosine 5'-phosphate  (cytosol)
   Genes: guaB

18. GMP synthase, EC 6.3.5.2
   ATP + Ammonium + Xanthosine 5'-phosphate -> AMP + GMP + 2 H+ + Diphosphate  (cytosol)
   Genes: guaA

19. Guanylate kinase  GMPdATP, EC 2.7.4.8
   DATP + GMP <-> DADP + GDP  (cytosol)
   Genes: gmk

20. GMP synthase, EC 6.3.5.2
   ATP + L-Glutamine + H2O + Xanthosine 5'-phosphate -> AMP + L-Glutamate + GMP + 2 H+ + Diphosphate  (cytosol)
   Genes: guaA

21. Orotidine-5'-phosphate decarboxylase, EC 4.1.1.23
   H+ + Orotidine 5'-phosphate -> CO2 + UMP  (cytosol)
   Genes: pyrF

22. Phosphoribosylaminoimidazolesuccinocarboxamide synthase, EC 6.3.2.6
   5-amino-1-(5-phospho-D-ribosyl)imidazole-4-carboxylate + L-Aspartate + ATP -> (S)-2-[5-Amino-1-(5-phospho-D-ribosyl)imidazole-4-carboxamido]succinate + ADP + H+ + Phosphate  (cytosol)
   Genes: Bovatus_RS22040